A KEGG organism pathway
Organism: Yersinia pestis D182038 (Prokaryotes > Bacteria > Enterobacteria > Yersinia)
Derived from the reference map by orthology, which does not show that the pathway is active here.

Reactions:
* 5-Carboxy-2-pentenoyl-CoA => (3S)-3-Hydroxyadipyl-CoA. 5-Carboxy-2-pentenoyl-CoA + H2O <=> (3S)-3-Hydroxyadipyl-CoA (R06942, EC 4.2.1.17). Catalysed by 3-hydroxyacyl-CoA dehydrogenase / enoyl-CoA hydratase / 3-hydroxybutyryl-CoA epimerase: faoA (YPD8_2537); 3-hydroxyacyl-CoA dehydrogenase / enoyl-CoA hydratase / 3-hydroxybutyryl-CoA epimerase / enoyl-CoA isomerase: fadB (YPD8_3316).
* (3S)-3-Hydroxyadipyl-CoA => 3-Oxoadipyl-CoA. (3S)-3-Hydroxyadipyl-CoA + NAD+ <=> 3-Oxoadipyl-CoA + NADH + H+ (R06941, EC 1.1.1.35). Catalysed by 3-hydroxyacyl-CoA dehydrogenase / enoyl-CoA hydratase / 3-hydroxybutyryl-CoA epimerase: faoA; 3-hydroxyacyl-CoA dehydrogenase / enoyl-CoA hydratase / 3-hydroxybutyryl-CoA epimerase / enoyl-CoA isomerase: fadB.

The pathway described above: Caprolactam degradation - Yersinia pestis D182038
KEGG pathway ypx00930
Class: Metabolism > Xenobiotics biodegradation and metabolism
